Reactions with no subsystem in Bacillus cereus (strain B4264) (part 6 of 6)
Subsystem of Path2Models BMID000000141991, a genome-scale metabolic model of Bacillus cereus (strain B4264). It holds 759 reactions and 671 genes.

634. MNXR62989_i, EC 1.1.1.100
   H(+) + NADPH + 3-oxo-docosapentaenoyl-CoA ⇌ NADP(+) + 3-hydroxy-docosapentaenoyl-CoA  (intracellular)
   Genes: MetaCyc_GI1K_1090_MONOMER or MetaCyc_GI1K_3919_MONOMER

635. MNXR23861_i, EC 1.1.1.100
   H(+) + NADPH + an acetoacetyl-[acp] ⇌ NADP(+) + a (R)-3-hydroxybutanoyl-[acp]  (intracellular)
   Genes: MetaCyc_GI1K_1090_MONOMER or MetaCyc_GI1K_3919_MONOMER

636. MNXR20006_i, EC 4.2.1.59
   H2O + a crotonyl-[acp] ⇌ a (R)-3-hydroxybutanoyl-[acp]  (intracellular)

637. MNXR62733_i, EC 1.1.1.100
   H(+) + NADPH + 3-oxo-eicosatrienoyl-CoA ⇌ NADP(+) + 3-hydroxy-eicosatrienoyl-CoA  (intracellular)
   Genes: MetaCyc_GI1K_1090_MONOMER or MetaCyc_GI1K_3919_MONOMER

638. MNXR5047_i, EC 3.1.3.2
   H2O + thiamine(1+) monophosphate(2-) ⇌ thiamine(1+) + phosphate  (intracellular)
   Genes: MetaCyc_GI1K_5009_MONOMER or MetaCyc_GI1K_5014_MONOMER

639. MNXR57101_i, EC 2.7.6.2
   H(+) + AMP + Thiamine diphosphate ⇌ ATP + thiamine(1+)  (intracellular)
   Genes: MetaCyc_GI1K_3927_MONOMER

640. MNXR62024_i, EC 1.3.8.-
   H(+) + isobutyryl-CoA + FAD ⇌ H(+) + FADH2 + methylacrylyl-CoA  (intracellular)
   Genes: MetaCyc_GI1K_2489_MONOMER

641. MNXR62029_i, EC 4.2.1.17
   H2O + methylacrylyl-CoA ⇌ 3-hydroxy-2-methylpropanoyl-CoA(4-)  (intracellular)
   Genes: MetaCyc_GI1K_928_MONOMER or MetaCyc_GI1K_2493_MONOMER or MetaCyc_GI1K_4589_MONOMER

642. 3-Hydroxy-2-methylpropanoyl-CoA hydrolase (MNXR5724_i), EC 3.1.2.4
   H(+) + CoA + 3-hydroxy-2-isobutyrate ⇌ 3-hydroxy-2-methylpropanoyl-CoA(4-) + H2O  (intracellular)

643. MNXR37110_i, EC 6.3.2.17
   ATP + an N10-formyl-tetrahydrofolate + L-glutamate ⇌ ADP + an N10-formyl-tetrahydrofolate + phosphate  (intracellular)

644. MNXR37935_i, EC 6.3.2.17
   a 5,10-methylene-tetrahydrofolate + ATP + L-glutamate ⇌ a 5,10-methylene-tetrahydrofolate + ADP + phosphate  (intracellular)

645. MNXR24137_i, EC 3.2.2.27
   uracil + an AP(apurinic or apyrimidinic) site created by glycosylic bond cleavage ⇌ a DNA with uracil  (intracellular)
   Genes: MetaCyc_GI1K_1572_MONOMER or MetaCyc_GI1K_5472_MONOMER

646. MNXR63856_i
   sn-glycerol 1-phosphate(2-) + a diacylglycerol prolipoprotein ⇌ a prolipoprotein + sn-glycerol 3-phosphate(2-)  (intracellular)
   Genes: MetaCyc_GI1K_1778_MONOMER or MetaCyc_GI1K_5234_MONOMER

647. MNXR61799_i, EC 3.4.23.36
   a prolipoprotein + H2O ⇌ a cleaved lipoprotein signal peptide + lipoprotein  (intracellular)
   Genes: MetaCyc_GI1K_3960_MONOMER

648. MNXR62064_i, EC 2.7.8.20
   an MDO-6-(glycerophospho)-D-glucose + 1,2-diacyl-sn-glycerol ⇌ an MDO-O-glucose + sn-glycerol 3-phosphate(2-)  (intracellular)
   Genes: MetaCyc_GI1K_4853_MONOMER

649. MNXR20623_i, EC 2.7.8.21
   an MDO-6-(glycerophospho)-D-glucose + an MDO-O-glucose ⇌ an MDO-6-(glycerophospho)-D-glucose + an MDO-O-glucose  (intracellular)
   Genes: MetaCyc_GI1K_4853_MONOMER

650. MNXR63889_i
   H(+) + ADP + 3-(3-sn-phosphatidyl)-sn-glycerol 1-phosphate ⇌ ATP + sn-glycerol 3-phosphate(2-)  (intracellular)
   Genes: MetaCyc_GI1K_370_MONOMER

651. RXN-13805
   hexadecanedioyl-CoA: C37H60N7O19P3S + sn-glycerol 3-phosphate(2-) ⇌ CoA + 1-C16:0-DCA-2-LPA: C19H35O9P  (intracellular)
   Genes: MetaCyc_GI1K_2403_MONOMER or MetaCyc_GI1K_3683_MONOMER or MetaCyc_GI1K_3921_MONOMER

652. MNXR55516_i, EC 1.1.5.3, 1.1.99.5
   Ubiquinone-8 + sn-glycerol 3-phosphate(2-) ⇌ ubiquinol-8 + glycerone phosphate  (intracellular)
   Genes: MetaCyc_GI1K_1060_MONOMER

653. Phosphoenolpyruvate:glycerone phosphotransferase (MNXR1539_i), EC 2.7.1.121
   pyruvate + glycerone phosphate ⇌ glycerone + phosphoenolpyruvate  (intracellular)
   Genes: MetaCyc_GI1K_1001_MONOMER

654. MNXR61613_i, EC 2.7.3.9
   pyruvate + 3'-phospho-L-histidine ⇌ a [protein]-L-histidine + phosphoenolpyruvate  (intracellular)
   Genes: MetaCyc_GI1K_4119_MONOMER

655. MNXR19579_i, EC 2.7.13.3
   H(+) + a protein N-phospho-L-histidine + ADP ⇌ ATP + a [protein]-L-histidine  (intracellular)
   Genes: MetaCyc_GI1K_302_MONOMER or MetaCyc_GI1K_593_MONOMER or MetaCyc_GI1K_612_MONOMER or MetaCyc_GI1K_620_MONOMER or MetaCyc_GI1K_684_MONOMER or MetaCyc_GI1K_795_MONOMER or MetaCyc_GI1K_958_MONOMER or MetaCyc_GI1K_1030_MONOMER or MetaCyc_GI1K_1165_MONOMER or MetaCyc_GI1K_1345_MONOMER or MetaCyc_GI1K_1379_MONOMER or MetaCyc_GI1K_1384_MONOMER or MetaCyc_GI1K_1482_MONOMER or MetaCyc_GI1K_1505_MONOMER or MetaCyc_GI1K_1520_MONOMER or MetaCyc_GI1K_1797_MONOMER or MetaCyc_GI1K_1945_MONOMER or MetaCyc_GI1K_1960_MONOMER or MetaCyc_GI1K_2177_MONOMER or MetaCyc_GI1K_2226_MONOMER or MetaCyc_GI1K_2255_MONOMER or MetaCyc_GI1K_2502_MONOMER or MetaCyc_GI1K_2548_MONOMER or MetaCyc_GI1K_2644_MONOMER or MetaCyc_GI1K_3195_MONOMER or MetaCyc_GI1K_3221_MONOMER or MetaCyc_GI1K_3720_MONOMER or MetaCyc_GI1K_4076_MONOMER or MetaCyc_GI1K_4603_MONOMER or MetaCyc_GI1K_4654_MONOMER or MetaCyc_GI1K_4738_MONOMER or MetaCyc_GI1K_4849_MONOMER or MetaCyc_GI1K_4890_MONOMER or MetaCyc_GI1K_4916_MONOMER or MetaCyc_GI1K_4933_MONOMER or MetaCyc_GI1K_5335_MONOMER or MetaCyc_GI1K_5427_MONOMER or MetaCyc_GI1K_5516_MONOMER or MetaCyc_GI1K_5537_MONOMER

656. MNXR62005_i, EC 2.7.1.69
   3'-phospho-L-histidine + alpha-lactose ⇌ lactose 6-phosphate + a [protein]-L-histidine  (intracellular)
   Genes: MetaCyc_GI1K_665_MONOMER or MetaCyc_GI1K_805_MONOMER or MetaCyc_GI1K_839_MONOMER or MetaCyc_GI1K_840_MONOMER or MetaCyc_GI1K_841_MONOMER or MetaCyc_GI1K_871_MONOMER or MetaCyc_GI1K_4121_MONOMER or MetaCyc_GI1K_5281_MONOMER or MetaCyc_GI1K_5282_MONOMER or MetaCyc_GI1K_5283_MONOMER or MetaCyc_GI1K_5286_MONOMER or MetaCyc_GI1K_5287_MONOMER or MetaCyc_GI1K_5288_MONOMER

657. MNXR61950_i, EC 2.7.1.69
   H2O + a [protein]-L-histidine + D-fructofuranose 1-phosphate(2-) ⇌ keto-D-fructose + 3'-phospho-L-histidine  (intracellular)
   Genes: MetaCyc_GI1K_665_MONOMER or MetaCyc_GI1K_805_MONOMER or MetaCyc_GI1K_839_MONOMER or MetaCyc_GI1K_840_MONOMER or MetaCyc_GI1K_841_MONOMER or MetaCyc_GI1K_871_MONOMER or MetaCyc_GI1K_4121_MONOMER or MetaCyc_GI1K_5281_MONOMER or MetaCyc_GI1K_5282_MONOMER or MetaCyc_GI1K_5283_MONOMER or MetaCyc_GI1K_5286_MONOMER or MetaCyc_GI1K_5287_MONOMER or MetaCyc_GI1K_5288_MONOMER

658. MNXR37417_i, EC 2.7.1.4
   H(+) + ADP + beta-D-fructofuranose 6-phosphate(2-) ⇌ keto-D-fructose + ATP  (intracellular)
   Genes: MetaCyc_GI1K_803_MONOMER

659. MNXR61610_i, EC 2.7.1.69
   sucrose + 3'-phospho-L-histidine ⇌ a [protein]-L-histidine + sugar phosphate  (intracellular)
   Genes: MetaCyc_GI1K_665_MONOMER or MetaCyc_GI1K_805_MONOMER or MetaCyc_GI1K_839_MONOMER or MetaCyc_GI1K_840_MONOMER or MetaCyc_GI1K_841_MONOMER or MetaCyc_GI1K_871_MONOMER or MetaCyc_GI1K_4121_MONOMER or MetaCyc_GI1K_5281_MONOMER or MetaCyc_GI1K_5282_MONOMER or MetaCyc_GI1K_5283_MONOMER or MetaCyc_GI1K_5286_MONOMER or MetaCyc_GI1K_5287_MONOMER or MetaCyc_GI1K_5288_MONOMER

660. MNXR6776_i, EC 4.1.1.31
   oxaloacetate + phosphate ⇌ bicarbonate + phosphoenolpyruvate  (intracellular)

661. MNXR62209_i, EC 3.1.1.1
   H2O + methyl (-)-jasmonate ⇌ H(+) + methanol + jasmonate  (intracellular)
   Genes: MetaCyc_GI1K_3721_MONOMER or MetaCyc_GI1K_5197_MONOMER

662. MNXR63976_i, EC 3.2.1.86
   H2O + methyl β-D-glucoside 6-phosphate ⇌ methanol + beta-D-glucose 6-phosphate(2-)  (intracellular)
   Genes: MetaCyc_GI1K_5280_MONOMER

663. MNXR19759_i, EC 3.2.1.26
   beta-D-fructofuranose + beta-D-glucose 6-phosphate(2-) ⇌ sucrose 6(F)-phosphate(2-) + H2O  (intracellular)
   Genes: MetaCyc_GI1K_804_MONOMER

664. MNXR61839_i, EC 3.2.1.86
   H2O + 6-phosphonato-beta-D-glucosyl-(1->4)-D-glucose(2-) ⇌ beta-D-glucose + beta-D-glucose 6-phosphate(2-)  (intracellular)
   Genes: MetaCyc_GI1K_5280_MONOMER

665. MNXR24841_i, EC 3.2.1.93
   H2O + alpha,alpha-trehalose 6-phosphate(2-) ⇌ beta-D-glucose + beta-D-glucose 6-phosphate(2-)  (intracellular)
   Genes: MetaCyc_GI1K_666_MONOMER

666. MNXR62026_i, EC 2.1.2.9
   (6S)-5,6,7,8-tetrahydrofolate + N-formylmethionyl-tRNA(fMet) ⇌ 10-formyltetrahydrofolate(2-) + L-methionyl-tRNA(fMet)  (intracellular)
   Genes: MetaCyc_GI1K_3934_MONOMER

667. MNXR22554_i, EC 3.5.3.1
   H(+) + urea + L-canaline ⇌ L-canavanine + H2O  (intracellular)
   Genes: MetaCyc_GI1K_188_MONOMER

668. MNXR20243_i, EC 2.5.1.-
   O-phosphonato-L-homoserine(2-) + L-cysteine zwitterion ⇌ L-cystathionine dizwitterion + phosphate  (intracellular)
   Genes: MetaCyc_GI1K_4328_MONOMER

669. MNXR21031_i
   (5-hydroxyindol-3-yl)acetaldehyde + L-cysteine zwitterion ⇌ 5-hydroxyindole thiazolidine carboxylate + H2O  (intracellular)

670. MNXR23192_i
   H(+) + HSO(3)(-) ⇌ HSO(3)(-)  (intracellular)

671. MNXR9881_i, EC 3.6.1.5
   2 H2O + CTP(3-) ⇌ H(+) + 2 H(+) + CMP + 2 phosphate  (intracellular)

672. MNXR37387_i, EC 1.1.2.8
   a primary alcohol + 2 an oxidized cytochrome c550 ⇌ aldehyde + 2 a reduced cytochrome c550  (intracellular)
   Genes: MetaCyc_GI1K_2650_MONOMER or MetaCyc_GI1K_3790_MONOMER or MetaCyc_GI1K_4448_MONOMER

673. MNXR61487_i, EC 2.1.1.63
   a DNA containing 6-O-methylguanine + peptidyl-cysteine ⇌ DNA (without 6-O-methylguanine) + a protein-S-methyl-L-cysteine  (intracellular)
   Genes: MetaCyc_GI1K_2011_MONOMER or MetaCyc_GI1K_3811_MONOMER or MetaCyc_GI1K_3812_MONOMER

674. MNXR22800_i
   2 a biotinylated [BCCP monomer] ⇌ a biotinylated [BCCP dimer]  (intracellular)

675. MNXR22557_i
   pyruvate + hydroxylamine ⇌ H2O + pyruvate oxime  (intracellular)

676. citrate hydroxymutase (MNXR30608_i), EC 4.2.1.3
   isocitrate(3-) ⇌ citrate  (intracellular)
   Genes: BCB4264_A3724

677. 3-isopropylmalate dehydratase (MNXR6217_i), EC 4.2.1.33
   (2S)-2-isopropylmalate(2-) ⇌ (2R,3S)-3-isopropylmalate(2-)  (intracellular)
   Genes: BCB4264_A1455 or BCB4264_A1456 or MetaCyc_GI1K_1446_MONOMER or MetaCyc_GI1K_1447_MONOMER

678. MNXR61873_i, EC 3.1.1.29
   H2O + N-substituted aminoacyl-tRNA ⇌ an N-substituted amino acid + polynucleotide  (intracellular)
   Genes: MetaCyc_GI1K_58_MONOMER

679. MNXR19648_i, EC 3.1.21.2
   an AP(apurinic or apyrimidinic) site created by glycosylic bond cleavage ⇌ AP site removed from DNA  (intracellular)
   Genes: MetaCyc_GI1K_4360_MONOMER

680. 1,2-diacyl-sn-glycerol-3-diphosphate phosphohydrolase (MNXR8852_i), EC 3.1.3.81
   H2O + 1,2-diacyl-sn-glycerol 3-diphosphate ⇌ H(+) + a 1,2-diacylglycerol-3-phosphate + phosphate  (intracellular)
   Genes: MetaCyc_GI1K_1334_MONOMER or MetaCyc_GI1K_2272_MONOMER or MetaCyc_GI1K_4827_MONOMER or MetaCyc_GI1K_5092_MONOMER

681. (S)-4-Hydroxymandelate racemase (MNXR15580_i), EC 5.1.2.2
   (S)-4-hydroxymandelate ⇌ (R)-4-hydroxymandelate  (intracellular)
   Genes: MetaCyc_GI1K_386_MONOMER or MetaCyc_GI1K_2838_MONOMER

682. MNXR24228_i, EC 3.5.1.28
   GlcNAc-1,6-anhMurNAc-L-Ala-γ-D-Glu-DAP-D-Ala + H2O ⇌ N-acetyl-β-D-glucosamine(anhydrous)-N-acetylmuramate + L-alanyl-gamma-D-glutamyl-meso-diaminopimelate-D-alanine  (intracellular)
   Genes: MetaCyc_GI1K_918_MONOMER or MetaCyc_GI1K_1536_MONOMER or MetaCyc_GI1K_2282_MONOMER or MetaCyc_GI1K_2809_MONOMER or MetaCyc_GI1K_3183_MONOMER or MetaCyc_GI1K_3241_MONOMER or MetaCyc_GI1K_3716_MONOMER or MetaCyc_GI1K_3756_MONOMER or MetaCyc_GI1K_4758_MONOMER or MetaCyc_GI1K_169_MONOMER or MetaCyc_GI1K_3588_MONOMER

683. MNXR24096_i, EC 1.14.13.105
   H(+) + 3-isopropenyl-6-oxoheptanoate ⇌ 7-hydroxy-4-isopropenyl-7-methyloxepan-2-one  (intracellular)

684. MNXR2316_i, EC 6.3.3.2
   (6R)-5,10-methenyltetrahydrofolate + ADP + phosphate ⇌ (6S)-5-formyltetrahydrofolate(2-) + ATP  (intracellular)
   Genes: MetaCyc_GI1K_4337_MONOMER

685. MNXR20792_i
   (S)-4,5-dihydroxypentane-2,3-dione ⇌ (2S,4S)-2-methyl-2,4-dihydroxydihydrofuran-3-one  (intracellular)

686. MNXR20794_i
   H2O + (2S,4S)-2-methyl-2,4-dihydroxydihydrofuran-3-one ⇌ (2S,4S)-2-methyl-2,3,3,4-tetrahydroxytetrahydrofuran  (intracellular)

687. MNXR64194_i, EC 2.4.1.52
   a prenyl-P-P-GlcNAc-ManNAc-P-Gro-(P-Gro)m-(Glc)n + UDP ⇌ a prenyl-P-P-GlcNAc-ManNAc-P-Gro-(P-Gro)n + UDP-D-glucose(2-)  (intracellular)

688. MNXR24798_i, EC 2.7.8.12
   a prenyl-P-P-GlcNAc-ManNAc-P-Gro-(P-Gro)n + CDP-glycerol(2-) ⇌ a prenyl-P-P-GlcNAc-ManNAc-P-Gro-(P-Gro)n + CMP  (intracellular)

689. MNXR21193_i, EC 4.1.99.14
   2 H(+) + (5R)-5,6-dihydro-5-(thymidin-7-yl)thymidine (in DNA) ⇌ thymidylyl-(3'-5')-thymidylate (in DNA)  (intracellular)
   Genes: MetaCyc_GI1K_2469_MONOMER or MetaCyc_GI1K_4275_MONOMER

690. MNXR24324_i, EC 3.1.13.1
   AMP + RNase II substrate with no poly-A tail ⇌ RNase II poly-A substrate mRNA  (intracellular)
   Genes: MetaCyc_GI1K_3295_MONOMER or MetaCyc_GI1K_4521_MONOMER

691. MNXR64193_i, EC 2.7.8.-
   H(+) + 6-O-(1-glycerylphosphonato)-N-acetyl-beta-D-mannosaminyl-(1->4)-N-acetyl-beta-D-glucosaminyl undecaprenyl diphosphate + CMP ⇌ N-acetyl-beta-D-mannosaminyl-(1->4)-N-acetyl-D-glucosaminyl undecaprenyl diphosphate + CDP-glycerol(2-)  (intracellular)

692. MNXR63184_i
   2-acylglycerol ⇌ a monoacylglycerol  (intracellular)

693. MNXR22021_i, EC 3.1.1.1
   H2O + salicyl-6-hydroxy-2-cyclohexene-on-oyl ⇌ H(+) + salicyl alcohol + 6-hydroxy-2-cyclohexen-one-carboxylate  (intracellular)
   Genes: MetaCyc_GI1K_3721_MONOMER or MetaCyc_GI1K_5197_MONOMER

694. MNXR22022_i, EC 3.1.1.1
   H2O + benzyl-6-hydroxy-2-cyclohexene-on-oyl ⇌ H(+) + benzyl alcohol + 6-hydroxy-2-cyclohexen-one-carboxylate  (intracellular)
   Genes: MetaCyc_GI1K_3721_MONOMER or MetaCyc_GI1K_5197_MONOMER

695. 1-Phosphatidyl-D-myo-inositol inositolphosphohydrolase (cyclic-phosphate-forming) (MNXR6781_i), EC 4.6.1.13
   a 1-phosphatidyl-1D-myo-inositol ⇌ 1D-myo-inositol 1,2-cyclic phosphate(1-) + 1,2-diacyl-sn-glycerol  (intracellular)
   Genes: MetaCyc_GI1K_3831_MONOMER

696. MNXR48354_i, EC 5.4.99.12
   a tRNA pseudouridine38-40 ⇌ a tRNA uridine38-40  (intracellular)
   Genes: MetaCyc_GI1K_165_MONOMER or MetaCyc_GI1K_489_MONOMER or MetaCyc_GI1K_1248_MONOMER or MetaCyc_GI1K_1337_MONOMER or MetaCyc_GI1K_3878_MONOMER or MetaCyc_GI1K_3959_MONOMER

697. MNXR61477_i, EC 3.8.1.10, 3.8.1.2
   H2O + an (S)-2-haloacid ⇌ (R)-2-hydroxyacid + halide  (intracellular)
   Genes: MetaCyc_GI1K_371_MONOMER

698. MNXR20037_i, EC 5.3.3.14
   a cis-Δ3-decenoyl-[acp] ⇌ a trans-Δ2-decenoyl-[acp]  (intracellular)

699. MNXR9565_i, EC 1.14.11.34
   H(+) + H2O + guanidine + (S)-1-pyrroline-5-carboxylate ⇌ H(+) + N(omega)-hydroxyarginine  (intracellular)

700. MNXR61838_i, EC 5.99.1.3
   ATP + double-stranded DNA ⇌ a negatively supercoiled DNA + ADP + phosphate  (intracellular)
   Genes: MetaCyc_GI1K_5_MONOMER or MetaCyc_GI1K_6_MONOMER

701. MNXR20040_i, EC 5.99.1.2
   a negatively supercoiled DNA ⇌ a relaxed DNA  (intracellular)
   Genes: MetaCyc_GI1K_1893_MONOMER or MetaCyc_GI1K_3676_MONOMER or MetaCyc_GI1K_3677_MONOMER or MetaCyc_GI1K_430_MONOMER or MetaCyc_GI1K_436_MONOMER or MetaCyc_GI1K_3901_MONOMER

702. MNXR20621_i, EC 1.11.1.7
   2 H2O + 2 a phenoxyl radical of a phenolic donor ⇌ a phenolic donor + hydrogen peroxide  (intracellular)
   Genes: MetaCyc_GI1K_5462_MONOMER

703. beta-Lactamhydrolase (MNXR37040_i), EC 3.5.2.6
   beta-lactam + H2O ⇌ a substituted β-amino acid  (intracellular)
   Genes: MetaCyc_GI1K_1938_MONOMER or MetaCyc_GI1K_2481_MONOMER or MetaCyc_GI1K_2738_MONOMER or MetaCyc_GI1K_3027_MONOMER or MetaCyc_GI1K_3179_MONOMER or MetaCyc_GI1K_3469_MONOMER or MetaCyc_GI1K_4114_MONOMER or MetaCyc_GI1K_3418_MONOMER

704. MNXR24190_i, EC 6.5.1.-
   a 3' half-tRNA molecule with a hydroxyl on its 5' end ⇌ a ligated tRNA  (intracellular)
   Genes: MetaCyc_GI1K_2894_MONOMER or MetaCyc_GI1K_4771_MONOMER

705. MNXR62124_i
   (S)-4,5-dihydroxypentane-2,3-dione ⇌ (2R,4S)-2-methyl-2,4-dihydroxydihydrofuran-3-one  (intracellular)

706. MNXR62125_i
   H2O + (2R,4S)-2-methyl-2,4-dihydroxydihydrofuran-3-one ⇌ (2R,4S)-2-methyltetrahydrofuran-2,3,3,4-tetrol  (intracellular)

707. MNXR19906_i, EC 3.4.21.88
   cleaved repressor LexA ⇌ repressor LexA  (intracellular)
   Genes: MetaCyc_GI1K_3770_MONOMER

708. MNXR20567_i, EC 2.7.1.59
   H(+) + N-acetyl-D-glucosamine 6-phosphate + ADP ⇌ N-acetyl-beta-D-glucosamine + ATP  (intracellular)

709. MNXR61653_i, EC 3.1.26.11
   H2O + a tRNA precursor ⇌ mature tRNA + a single-stranded oligoribonucleotide  (intracellular)
   Genes: MetaCyc_GI1K_4211_MONOMER

710. MNXR20475_i, EC 2.7.1.95
   H(+) + a kanamycin-3-phosphate + ADP ⇌ kanamycins + ATP  (intracellular)
   Genes: MetaCyc_GI1K_1422_MONOMER or MetaCyc_GI1K_2528_MONOMER or MetaCyc_GI1K_3074_MONOMER or MetaCyc_GI1K_3319_MONOMER or MetaCyc_GI1K_3389_MONOMER or MetaCyc_GI1K_4769_MONOMER

711. MNXR63873_i, EC 2.7.7.-
   single-stranded DNA ⇌ a short RNA Segment  (intracellular)
   Genes: MetaCyc_GI1K_4368_MONOMER

712. MNXR23552_i
   (Z)-but-2-ene-1,2,3-tricarboxylate ⇌ trans-2-methylaconitate  (intracellular)

713. MNXR19561_i, EC 2.7.10.1, 2.7.10.2
   H(+) + ADP + a protein-L-tyrosine phosphate ⇌ ATP + a [protein]-L-tyrosine  (intracellular)
   Genes: MetaCyc_GI1K_5347_MONOMER or MetaCyc_GI1K_5349_MONOMER

714. MNXR20666_i, EC 3.1.3.48
   H2O + a protein-L-tyrosine phosphate ⇌ a [protein]-L-tyrosine + phosphate  (intracellular)
   Genes: MetaCyc_GI1K_3320_MONOMER or MetaCyc_GI1K_5346_MONOMER

715. MNXR55552_i, EC 2.7.6.5
   H(+) + guanosine 3',5'-bis(diphosphate) + AMP ⇌ ATP + GDP(2-)  (intracellular)
   Genes: MetaCyc_GI1K_4484_MONOMER

716. MNXR63988_i, EC 1.17.4.-
   H2O + dGDP + an oxidized NrdH glutaredoxin-like protein ⇌ GDP(2-) + a reduced NrdH glutaredoxin-like protein  (intracellular)

717. MNXR62119_i, EC 1.17.4.-
   CDP + an oxidized NrdH glutaredoxin-like protein ⇌ H2O + dCDP + a reduced NrdH glutaredoxin-like protein  (intracellular)

718. MNXR63986_i, EC 1.17.4.-
   UDP + a reduced NrdH glutaredoxin-like protein ⇌ H2O + dUDP + an oxidized NrdH glutaredoxin-like protein  (intracellular)

719. MNXR63987_i, EC 1.17.4.-
   H2O + dADP + an oxidized NrdH glutaredoxin-like protein ⇌ ADP + a reduced NrdH glutaredoxin-like protein  (intracellular)

720. MNXR36219_i, EC 2.7.1.145
   2'-deoxynucleoside 5'-phosphate (0) + ADP ⇌ ATP + deoxyribonucleoside  (intracellular)
   Genes: MetaCyc_GI1K_20_MONOMER or MetaCyc_GI1K_21_MONOMER

721. ATP:1,6-anhydro-N-acetylmuramate 6-phosphotransferase (MNXR726_i), EC 2.7.1.170
   H2O + 1,6-anhydro-N-acetyl-beta-muramate + ATP ⇌ H(+) + N-acetyl-beta-muramate 6-phosphate + ADP  (intracellular)
   Genes: MetaCyc_GI1K_2401_MONOMER

722. MNXR23438_i
   H2O + 7H-purine ⇌ 2 H(+) + 8-hydroxypurine  (intracellular)

723. MNXR23439_i
   H2O + 8-hydroxypurine ⇌ 6,8-dihydroxypurine  (intracellular)

724. MNXR23436_i
   H2O + hypoxanthine ⇌ 6,8-dihydroxypurine  (intracellular)

725. MNXR63612_i
   H2O + 6,8-dihydroxypurine ⇌ 4 H(+) + urate  (intracellular)

726. MNXR61689_i, EC 3.2.1.14
   H2O + chitin ⇌ chitodextrin  (intracellular)
   Genes: MetaCyc_GI1K_447_MONOMER or MetaCyc_GI1K_2778_MONOMER

727. MNXR62644_i, EC 3.2.1.14
   H2O + chitodextrin ⇌ beta-D-GlcpNAc-(1->4)-beta-D-GlcpNAc-(1->4)-beta-D-GlcpNAc  (intracellular)
   Genes: MetaCyc_GI1K_447_MONOMER or MetaCyc_GI1K_2778_MONOMER

728. MNXR62643_i, EC 3.2.1.14
   H2O + chitodextrin ⇌ N,N'-diacetylchitobiose  (intracellular)
   Genes: MetaCyc_GI1K_447_MONOMER or MetaCyc_GI1K_2778_MONOMER

729. MNXR37580_i, EC 3.2.1.-
   H2O + chitin ⇌ N,N'-diacetylchitobiose  (intracellular)
   Genes: MetaCyc_GI1K_447_MONOMER or MetaCyc_GI1K_2778_MONOMER

730. RXN-14026
   CMP + H2O ⇌ cytidine + phosphate  (intracellular)
   Genes: MetaCyc_GI1K_3123_MONOMER or MetaCyc_GI1K_3767_MONOMER or MetaCyc_GI1K_4172_MONOMER or MetaCyc_GI1K_4576_MONOMER

731. MNXR63182_i, EC 3.1.2.4
   H2O + 3-hydroxy-isobutyryl-CoA ⇌ H(+) + CoA + 3-hydroxy-2-isobutyrate  (intracellular)
   Genes: MetaCyc_GI1K_2304_MONOMER

732. RXN-14006
   S-methyl-5-thio-D-ribulose 1-phosphate(2-) ⇌ 1-methylthio-xylulose 5-phosphate: C6H11O7PS  (intracellular)

733. D-ribose pyranase (MNXR17944_i), EC 5.-.-.-, 5.4.99.-, 5.5.1.n1
   beta-D-ribopyranose ⇌ beta-D-ribose  (intracellular)
   Genes: MetaCyc_GI1K_696_MONOMER

734. MNXR24138_i, EC 4.2.99.18
   a DNA containing a apyrimidinic site ⇌ a damaged DNA pyrimidine  (intracellular)
   Genes: MetaCyc_GI1K_1590_MONOMER

735. MNXR24194_i, EC 5.99.1.-
   a DNA segment ⇌ a DNA segment in reverse orientation  (intracellular)
   Genes: MetaCyc_GI1K_560_MONOMER or MetaCyc_GI1K_3849_MONOMER

736. MNXR63918_i, EC 3.1.2.-
   H2O + 3-trans,5-cis-tetradecadienoyl-CoA ⇌ H(+) + CoA + 3-trans,5-cis-tetradecadienoate  (intracellular)

737. MNXR20028_i, EC 4.2.99.18
   a 3'-terminal unsaturated sugar + a 5'-phosphopolynucleotide ⇌ a DNA containing abasic site  (intracellular)
   Genes: MetaCyc_GI1K_1590_MONOMER

738. MNXR63919_i
   3-trans,5-cis-tetradecadienoyl-CoA ⇌ 2-trans,5-cis-tetradecadienoyl-CoA  (intracellular)

739. MNXR24269_i
   H2O + 2-trans,5-cis-tetradecadienoyl-CoA ⇌ 3-hydroxy-5-cis-tetradecenoyl-CoA  (intracellular)
   Genes: MetaCyc_GI1K_928_MONOMER or MetaCyc_GI1K_2493_MONOMER or MetaCyc_GI1K_4589_MONOMER

740. MNXR24139_i, EC 3.2.2.23
   an AP(apurinic or apyrimidinic) site created by glycosylic bond cleavage ⇌ a damaged DNA (purine or pyrimidine)  (intracellular)
   Genes: MetaCyc_GI1K_4652_MONOMER

741. MNXR61929_i, EC 4.1.99.3
   cyclobutadipyrimidine ⇌ DNA-Adjacent-Pyrimidines  (intracellular)
   Genes: MetaCyc_GI1K_3139_MONOMER

742. MNXR62226_i, EC 4.1.2.25
   glycolaldehyde + 2-amino-6-(hydroxymethyl)-7,8-dihydropteridin-4-ol ⇌ 7,8-dihydromonapterin  (intracellular)
   Genes: MetaCyc_GI1K_82_MONOMER

743. MNXR63871_i
   ADP + single-stranded DNA + phosphate ⇌ a supercoiled duplex DNA + ATP  (intracellular)
   Genes: MetaCyc_GI1K_353_MONOMER or MetaCyc_GI1K_976_MONOMER or MetaCyc_GI1K_1527_MONOMER or MetaCyc_GI1K_1585_MONOMER or MetaCyc_GI1K_1799_MONOMER or MetaCyc_GI1K_2798_MONOMER or MetaCyc_GI1K_2801_MONOMER or MetaCyc_GI1K_3923_MONOMER or MetaCyc_GI1K_4300_MONOMER or MetaCyc_GI1K_4472_MONOMER or MetaCyc_GI1K_5321_MONOMER or MetaCyc_GI1K_5544_MONOMER

744. MNXR62102_i, EC 2.5.1.17
   ATP + cob(I)yrinate a,c-diamide ⇌ adenosylcob(III)yrinate a,c-diamide + triphosphate(4-)  (intracellular)
   Genes: MetaCyc_GI1K_1521_MONOMER

745. MNXR36879_i, EC 3.2.1.132
   chitosan ⇌ a chitosan fragment  (intracellular)
   Genes: MetaCyc_GI1K_2670_MONOMER

746. aryl-sulfate sulfohydrolase (MNXR59230_i), EC 3.1.6.1
   H(+) + phenol + sulfate ⇌ aryl sulfate + H2O  (intracellular)
   Genes: MetaCyc_GI1K_1461_MONOMER or MetaCyc_GI1K_2926_MONOMER or MetaCyc_GI1K_3835_MONOMER or MetaCyc_GI1K_5304_MONOMER

747. MNXR9199_i, EC 5.4.99.22
   a pseudouridine2605 in 23S rRNA ⇌ a 23S rRNA uridine2605  (intracellular)
   Genes: MetaCyc_GI1K_1515_MONOMER

748. MNXR24206_i, EC 2.7.7.-
   an insertion sequence element IS30 ⇌ an insertion sequence IS30 with integrated transposon  (intracellular)
   Genes: MetaCyc_GI1K_1010_MONOMER or MetaCyc_GI1K_1022_MONOMER or MetaCyc_GI1K_1274_MONOMER or MetaCyc_GI1K_2144_MONOMER or MetaCyc_GI1K_2145_MONOMER or MetaCyc_GI1K_2618_MONOMER or MetaCyc_GI1K_3413_MONOMER or MetaCyc_GI1K_3578_MONOMER or MetaCyc_GI1K_4340_MONOMER or MetaCyc_GI1K_4624_MONOMER or MetaCyc_GI1K_4625_MONOMER

749. MNXR49336_i, EC 5.2.1.8
   peptidylproline (ω = 180) ⇌ peptidylproline (ω = 0)  (intracellular)
   Genes: MetaCyc_GI1K_4132_MONOMER or MetaCyc_GI1K_1070_MONOMER or MetaCyc_GI1K_1208_MONOMER or MetaCyc_GI1K_2283_MONOMER or MetaCyc_GI1K_2850_MONOMER or MetaCyc_GI1K_4548_MONOMER

750. N-(6-aminohexanoyl)-6-aminohexanoate amidohydrolase (MNXR587_i), EC 3.5.1.46
   H2O + N-(6-aminohexanoyl)-6-aminohexanoic acid zwitterion ⇌ 2 6-aminohexanoic acid zwitterion  (intracellular)
   Genes: MetaCyc_GI1K_3279_MONOMER

751. MNXR62606_i, EC 3.1.1.29
   H2O + Asn-tRNA(Asn) ⇌ 2 H(+) + L-asparagine zwitterion + tRNA(Asn)  (intracellular)
   Genes: MetaCyc_GI1K_58_MONOMER

752. BIOMASS_REACTION
   glycine + L-tyrosine zwitterion + L-aspartate(1-) + L-lysinium(1+) + L-threonine zwitterion + L-isoleucine zwitterion + L-leucine zwitterion + L-valine zwitterion + L-argininium(1+) + L-asparagine zwitterion + glutamate(1-) + L-glutamine zwitterion + L-proline + L-histidine zwitterion + L-alanine zwitterion + L-serine + L-cysteine zwitterion + L-methionine zwitterion + L-phenylalanine + L-tryptophan zwitterion + AMP + GMP(3-) + CMP + UMP(2-) + dAMP + dGMP(2-) + dCMP(2-) + dTMP + glycogen + ATP → ADP + phosphate + biomass  (biomass)

753. MNXR63848_i, EC 3.2.1.26
   H2O + beta-D-fructofuranoside ⇌ beta-D-fructofuranose + beta-D-fructofuranoside  (intracellular)
   Genes: MetaCyc_GI1K_804_MONOMER

754. ATP:protein phosphotransferase (MNXR59119_i), EC 2.7.1.13, 2.7.11.1, 2.7.11.10, 2.7.11.11, 2.7.11.12, 2.7.11.13, 2.7.11.17, 2.7.11.21, 2.7.11.22, 2.7.11.24, 2.7.11.25, 2.7.11.30, 2.7.11.8, 2.7.11.9, 2.7.12.1, 2.7.12.2
   ATP + protein polypeptide chain ⇌ a phosphoprotein + ADP  (intracellular)
   Genes: MetaCyc_GI1K_1025_MONOMER or MetaCyc_GI1K_3930_MONOMER or MetaCyc_GI1K_5235_MONOMER

755. Phosphoprotein phosphohydrolase (MNXR59120_i), EC 3.1.3.16
   H2O + a phosphoprotein ⇌ protein polypeptide chain + phosphate  (intracellular)
   Genes: MetaCyc_GI1K_3931_MONOMER or MetaCyc_GI1K_71_MONOMER

756. MNXR63593_i, EC 1.11.1.7
   hydrogen peroxide + 2 Betanidin ⇌ betanidin quinone + 2 H2O + Betanidin  (intracellular)
   Genes: MetaCyc_GI1K_5462_MONOMER

757. MNXR20759_i, EC 5.3.2.5
   H(+) + 5-(methylsulfanyl)-2,3-dioxopentyl phosphate(2-) ⇌ 5-(methylsulfanyl)-2,3-dioxopentyl phosphate(2-)  (intracellular)
   Genes: MetaCyc_GI1K_4107_MONOMER

758. MNXR19827_i, EC 3.4.11.-, 3.4.11.2, 3.4.21.-
   polypeptide ⇌ 2 polypeptide  (intracellular)
   Genes: MetaCyc_GI1K_3679_MONOMER or MetaCyc_GI1K_5533_MONOMER

759. MNXR20651_i, EC 2.7.4.1
   ATP + long chain polyphosphate ⇌ long chain polyphosphate + ADP  (intracellular)
   Genes: MetaCyc_GI1K_4063_MONOMER